# Glycine, serine and threonine metabolism - Agrobacterium tumefaciens S33
KEGG pathway ata00260
Organism: Agrobacterium tumefaciens S33 (Prokaryotes > Bacteria > Alphaproteobacteria > Agrobacterium)
Projected from a reference pathway through KEGG orthologs, so not all of it need apply to this organism.
Class: Metabolism > Amino acid metabolism

Serine is derived from 3-phospho-D-glycerate, an intermediate of glycolysis, and glycine is derived from serine. Threonine is an essential amino acid, which animals cannot synthesize. In bacteria and plants, threonine is derived from aspartate.

## Threonine biosynthesis, aspartate => homoserine => threonine (module M00018, complete in this genome)
(1) L-Aspartate => 4-Phospho-L-aspartate. ATP + L-Aspartate <=> ADP + 4-Phospho-L-aspartate (R00480, EC 2.7.2.4). Catalysed by aspartate kinase: AWN88_05010.
(2) 4-Phospho-L-aspartate => L-Aspartate 4-semialdehyde. L-Aspartate 4-semialdehyde + Orthophosphate + NADP+ <=> 4-Phospho-L-aspartate + NADPH + H+ (R02291, EC 1.2.1.11). Catalysed by aspartate-semialdehyde dehydrogenase: AWN88_17330.
(3) L-Aspartate 4-semialdehyde <=> L-Homoserine. L-Homoserine + NAD+ <=> L-Aspartate 4-semialdehyde + NADH + H+ (R01773, EC 1.1.1.3). Catalysed by homoserine dehydrogenase: AWN88_12965. Alternatively: L-Homoserine + NADP+ <=> L-Aspartate 4-semialdehyde + NADPH + H+ (R01775, EC 1.1.1.3). Catalysed by homoserine dehydrogenase: AWN88_12965.
(4) L-Homoserine => O-Phospho-L-homoserine. ATP + L-Homoserine <=> ADP + O-Phospho-L-homoserine (R01771, EC 2.7.1.39). Catalysed by homoserine kinase type II: AWN88_23515.
(5) O-Phospho-L-homoserine => L-Threonine. O-Phospho-L-homoserine + H2O <=> L-Threonine + Orthophosphate (R01466, EC 4.2.3.1). Catalysed by threonine synthase: AWN88_23570.

## Betaine degradation, bacteria, betaine => pyruvate (module M00975, complete in this genome)
(1) Betaine => N,N-Dimethylglycine. Betaine + NADH + H+ + Oxygen <=> N,N-Dimethylglycine + NAD+ + Formaldehyde + H2O (R13016, EC 1.14.13.251). Catalysed by glycine betaine monooxygenase A: AWN88_23280; glycine betaine monooxygenase B: AWN88_23285.
(2) N,N-Dimethylglycine => Sarcosine. N,N-Dimethylglycine + Tetrahydrofolate + Electron-transferring flavoprotein <=> Sarcosine + 5,10-Methylenetetrahydrofolate + Reduced electron-transferring flavoprotein (R01565, EC 1.5.8.4). Catalysed by dimethylglycine dehydrogenase: AWN88_13155.
(3) Sarcosine => Glycine. Sarcosine + H2O + Oxygen <=> Glycine + Formaldehyde + Hydrogen peroxide (R00610, EC 1.5.3.1). Catalysed by sarcosine oxidase, subunit alpha: AWN88_09445, AWN88_05500; sarcosine oxidase, subunit beta: AWN88_05515, AWN88_09435; sarcosine oxidase, subunit delta: AWN88_09440, AWN88_05505; sarcosine oxidase, subunit gamma: AWN88_05495, AWN88_09450. Alternatively: Sarcosine + Tetrahydrofolate + Oxygen <=> Glycine + 5,10-Methylenetetrahydrofolate + Hydrogen peroxide (R12967, EC 1.5.3.24). Catalysed by sarcosine oxidase, subunit alpha: AWN88_09445, AWN88_05500; sarcosine oxidase, subunit beta: AWN88_05515, AWN88_09435; sarcosine oxidase, subunit delta: AWN88_09440, AWN88_05505; sarcosine oxidase, subunit gamma: AWN88_05495, AWN88_09450.
(4) Glycine <=> L-Serine. 5,10-Methylenetetrahydrofolate + Glycine + H2O <=> Tetrahydrofolate + L-Serine (R00945, EC 2.1.2.1). Catalysed by glycine hydroxymethyltransferase: glyA (AWN88_25410).
(5) L-Serine => Pyruvate. L-Serine <=> Pyruvate + Ammonia (R00220, EC 4.3.1.17, 4.3.1.19). Catalysed by L-serine dehydratase: AWN88_13730; threonine dehydratase: eutB (AWN88_05975), AWN88_11385, AWN88_18535.

## Ectoine degradation, ectoine => aspartate (module M00919, complete in this genome)
(1) Ectoine => N(alpha)-Acetyl-L-2,4-diaminobutyrate. Ectoine + H2O <=> N(alpha)-Acetyl-L-2,4-diaminobutyrate (R09800, EC 3.5.4.44). Catalysed by ectoine hydrolase: AWN88_05985.
(2) N(alpha)-Acetyl-L-2,4-diaminobutyrate => L-2,4-Diaminobutanoate. N(alpha)-Acetyl-L-2,4-diaminobutyrate + H2O <=> L-2,4-Diaminobutanoate + Acetate (R09801, EC 3.5.1.125). Catalysed by N2-acetyl-L-2,4-diaminobutanoate deacetylase: AWN88_05990.
(3) L-2,4-Diaminobutanoate => L-Aspartate 4-semialdehyde. L-Glutamate + L-Aspartate 4-semialdehyde <=> 2-Oxoglutarate + L-2,4-Diaminobutanoate (R06977, EC 2.6.1.76). Catalysed by L-2,4-diaminobutyrate transaminase: AWN88_05965.
(4) L-Aspartate 4-semialdehyde => L-Aspartate. L-Aspartate 4-semialdehyde + NAD+ + H2O <=> L-Aspartate + NADH + H+ (R09805, EC 1.2.1.-). Catalysed by aspartate-semialdehyde dehydrogenase: AWN88_05960.

## Serine biosynthesis, glycerate-3P => serine (module M00020, complete in this genome)
(1) 3-Phospho-D-glycerate <=> 3-Phosphonooxypyruvate. 3-Phospho-D-glycerate + NAD+ <=> 3-Phosphonooxypyruvate + NADH + H+ (R01513, EC 1.1.1.95). Catalysed by D-3-phosphoglycerate dehydrogenase / 2-oxoglutarate reductase: AWN88_08215, AWN88_06915.
(2) 3-Phosphonooxypyruvate <=> O-Phospho-L-serine. O-Phospho-L-serine + 2-Oxoglutarate <=> 3-Phosphonooxypyruvate + L-Glutamate (R04173, EC 2.6.1.52). Catalysed by phosphoserine aminotransferase: AWN88_08210.
(3) O-Phospho-L-serine => L-Serine. O-Phospho-L-serine + H2O <=> L-Serine + Orthophosphate (R00582, EC 3.1.3.3). Catalysed by phosphoserine phosphatase: AWN88_15230.

## Betaine biosynthesis, choline => betaine (module M00555, complete in this genome)
(1) Choline => Betaine aldehyde. Choline + Acceptor <=> Betaine aldehyde + Reduced acceptor (R01025, EC 1.1.99.1). Catalysed by choline dehydrogenase: AWN88_23765.
(2) Betaine aldehyde => Betaine. Betaine aldehyde + NAD+ + H2O <=> Betaine + NADH + 2 H+ (R02565, EC 1.2.1.8). Catalysed by betaine-aldehyde dehydrogenase: AWN88_23760. Alternatively: Betaine aldehyde + NADP+ + H2O <=> Betaine + NADPH + 2 H+ (R02566, EC 1.2.1.8). Catalysed by betaine-aldehyde dehydrogenase: AWN88_23760.

## Glycine cleavage system (module M00621, complete in this genome)
(1) Glycine + Lipoylprotein <=> [Protein]-S8-aminomethyldihydrolipoyllysine + CO2 (R03425, EC 1.4.4.2). Catalysed by glycine cleavage system P protein (glycine dehydrogenase): AWN88_12700.
(2) [Protein]-S8-aminomethyldihydrolipoyllysine + Tetrahydrofolate <=> Dihydrolipoylprotein + 5,10-Methylenetetrahydrofolate + Ammonia (R04125, EC 2.1.2.10). Catalysed by glycine cleavage system T protein (aminomethyltransferase): gcvT (AWN88_12690).
(3) Dihydrolipoylprotein => Lipoylprotein. Dihydrolipoylprotein + NAD+ <=> Lipoylprotein + NADH + H+ (R03815, EC 1.8.1.4). Catalysed by dihydrolipoyl dehydrogenase: AWN88_18040, AWN88_12320.
(4) From the substrate of step 2: Glycine + Tetrahydrofolate => Ammonia + 5,10-Methylenetetrahydrofolate. Glycine + Tetrahydrofolate + NAD+ <=> 5,10-Methylenetetrahydrofolate + Ammonia + CO2 + NADH + H+ (R01221, EC 1.4.1.27). Catalysed by glycine cleavage system P protein (glycine dehydrogenase): AWN88_12700; dihydrolipoyl dehydrogenase: AWN88_18040, AWN88_12320; glycine cleavage system T protein (aminomethyltransferase): gcvT; glycine cleavage system H protein: AWN88_12695.

## Further reactions
- 5-Hydroxyectoine <=> (2S,3S)-2-Acetamido-3-hydroxy-4-aminobutyrate. 5-Hydroxyectoine + H2O <=> (2S,3S)-2-Acetamido-3-hydroxy-4-aminobutyrate (R13638, EC 3.5.4.44). Catalysed by ectoine hydrolase: AWN88_05985.
- (2S,3S)-2-Acetamido-3-hydroxy-4-aminobutyrate => 4-Amino-L-allothreonine. (2S,3S)-2-Acetamido-3-hydroxy-4-aminobutyrate + H2O <=> 4-Amino-L-allothreonine + Acetate (R13639, EC 3.5.1.125). Catalysed by N2-acetyl-L-2,4-diaminobutanoate deacetylase: AWN88_05990.
- L-Threonine <=> Glycine. L-Threonine <=> Glycine + Acetaldehyde (R00751, EC 4.1.2.48). Catalysed by threonine aldolase: AWN88_07825.
- Glycine => 5-Aminolevulinate. Succinyl-CoA + Glycine <=> 5-Aminolevulinate + CoA + CO2 (R00830, EC 2.3.1.37). Catalysed by 5-aminolevulinate synthase: AWN88_17950.
- Glycine <=> L-Allothreonine. L-Allothreonine <=> Glycine + Acetaldehyde (R06171, EC 4.1.2.48). Catalysed by threonine aldolase: AWN88_07825.
- L-Threonine => 2-Oxobutanoate. L-Threonine <=> 2-Oxobutanoate + Ammonia (R00996, EC 4.3.1.19). Catalysed by threonine dehydratase: eutB, AWN88_11385, AWN88_18535.
- L-Serine => Phosphatidylserine. CDP-diacylglycerol + L-Serine <=> CMP + Phosphatidylserine (R01800, EC 2.7.8.8). Catalysed by CDP-diacylglycerol---serine O-phosphatidyltransferase: AWN88_24895.
- L-Serine => L-Tryptophan. L-Serine + Indoleglycerol phosphate <=> L-Tryptophan + D-Glyceraldehyde 3-phosphate + H2O (R02722, EC 4.2.1.20). Catalysed by tryptophan synthase alpha chain: trpA (AWN88_19125); tryptophan synthase beta chain: AWN88_19120.
- D-Glycerate <=> Hydroxypyruvate. D-Glycerate + NAD+ <=> Hydroxypyruvate + NADH + H+ (R01388, EC 1.1.1.29, 1.1.1.81). Catalysed by glycerate dehydrogenase: AWN88_06940; glyoxylate/hydroxypyruvate reductase: AWN88_05600, AWN88_04015.
- D-Glycerate <=> Hydroxypyruvate. D-Glycerate + NADP+ <=> Hydroxypyruvate + NADPH + H+ (R01392, EC 1.1.1.79, 1.1.1.81). Catalysed by glyoxylate/hydroxypyruvate reductase: AWN88_05600, AWN88_04015.
- D-Glycerate => 2-Phospho-D-glycerate. D-Glycerate + ATP <=> 2-Phospho-D-glycerate + ADP (R08572, EC 2.7.1.165). Catalysed by glycerate 2-kinase: AWN88_03045.
- 2-Phospho-D-glycerate <=> 3-Phospho-D-glycerate (R01518, EC 5.4.2.11, 5.4.2.12). Catalysed by 2,3-bisphosphoglycerate-independent phosphoglycerate mutase: AWN88_09030; 2,3-bisphosphoglycerate-dependent phosphoglycerate mutase: AWN88_16655.

## Modules complete in this genome
- Serine biosynthesis, glycerate-3P => serine (M00020)
- Threonine biosynthesis, aspartate => homoserine => threonine (M00018)
- Betaine biosynthesis, choline => betaine (M00555)
- Glycine cleavage system (M00621)
- Betaine degradation, bacteria, betaine => pyruvate (M00975)
- Ectoine degradation, ectoine => aspartate (M00919)
